Fatty acid activation (endoplasmic reticular) in Homo sapiens (part 1 of 4)
Subsystem of ecModel (SysBioChalmers/EnzymeConstrained_humanModels), a genome-scale metabolic model of Homo sapiens. It holds 656 reactions and 6 genes.

1. (arm)
   ATP + CoA + oleate => pmet_HMR_2959  (endoplasmic reticulum)
   Genes: ACSL4 or ACSL3 or SLC27A2 or ACSL1 or ACSL5

2. (No1)
   0.0095785 prot_O60488 [extracellular] + pmet_HMR_2959 [endoplasmic reticulum] => AMP [endoplasmic reticulum] + oleoyl-CoA [endoplasmic reticulum] + PPi [endoplasmic reticulum]
   Genes: ACSL4

3. (No2)
   0.0095785 prot_O95573 [extracellular] + pmet_HMR_2959 [endoplasmic reticulum] => AMP [endoplasmic reticulum] + oleoyl-CoA [endoplasmic reticulum] + PPi [endoplasmic reticulum]
   Genes: ACSL3

4. (No3)
   0.0095785 prot_O14975 [extracellular] + pmet_HMR_2959 [endoplasmic reticulum] => AMP [endoplasmic reticulum] + oleoyl-CoA [endoplasmic reticulum] + PPi [endoplasmic reticulum]
   Genes: SLC27A2

5. (No4)
   0.0095785 prot_P33121 [extracellular] + pmet_HMR_2959 [endoplasmic reticulum] => AMP [endoplasmic reticulum] + oleoyl-CoA [endoplasmic reticulum] + PPi [endoplasmic reticulum]
   Genes: ACSL1

6. (No5)
   0.0095785 prot_Q9ULC5 [extracellular] + pmet_HMR_2959 [endoplasmic reticulum] => AMP [endoplasmic reticulum] + oleoyl-CoA [endoplasmic reticulum] + PPi [endoplasmic reticulum]
   Genes: ACSL5

7. (arm)
   AMP + lauroyl-CoA + PPi => pmet_HMR_2942  (endoplasmic reticulum)
   Genes: ACSL4 or ACSL3 or SLC27A2 or ACSL1 or ACSL5

8. (No1)
   0.00023148 prot_O60488 [extracellular] + pmet_HMR_2942 [endoplasmic reticulum] => ATP [endoplasmic reticulum] + CoA [endoplasmic reticulum] + lauric acid [endoplasmic reticulum]
   Genes: ACSL4

9. (reversible) (arm)
   ATP + CoA + lauric acid => pmet_HMR_2942_REV  (endoplasmic reticulum)
   Genes: ACSL4 or ACSL3 or SLC27A2 or ACSL1 or ACSL5

10. (reversible) (No1)
   0.0095785 prot_O60488 [extracellular] + pmet_HMR_2942_REV [endoplasmic reticulum] => AMP [endoplasmic reticulum] + lauroyl-CoA [endoplasmic reticulum] + PPi [endoplasmic reticulum]
   Genes: ACSL4

11. (reversible) (No2)
   0.0095785 prot_O95573 [extracellular] + pmet_HMR_2942_REV [endoplasmic reticulum] => AMP [endoplasmic reticulum] + lauroyl-CoA [endoplasmic reticulum] + PPi [endoplasmic reticulum]
   Genes: ACSL3

12. (reversible) (No3)
   0.0095785 prot_O14975 [extracellular] + pmet_HMR_2942_REV [endoplasmic reticulum] => AMP [endoplasmic reticulum] + lauroyl-CoA [endoplasmic reticulum] + PPi [endoplasmic reticulum]
   Genes: SLC27A2

13. (reversible) (No4)
   0.0095785 prot_P33121 [extracellular] + pmet_HMR_2942_REV [endoplasmic reticulum] => AMP [endoplasmic reticulum] + lauroyl-CoA [endoplasmic reticulum] + PPi [endoplasmic reticulum]
   Genes: ACSL1

14. (reversible) (No5)
   0.0095785 prot_Q9ULC5 [extracellular] + pmet_HMR_2942_REV [endoplasmic reticulum] => AMP [endoplasmic reticulum] + lauroyl-CoA [endoplasmic reticulum] + PPi [endoplasmic reticulum]
   Genes: ACSL5

15. (No2)
   0.00023148 prot_O95573 [extracellular] + pmet_HMR_2942 [endoplasmic reticulum] => ATP [endoplasmic reticulum] + CoA [endoplasmic reticulum] + lauric acid [endoplasmic reticulum]
   Genes: ACSL3

16. (No3)
   0.00023148 prot_O14975 [extracellular] + pmet_HMR_2942 [endoplasmic reticulum] => ATP [endoplasmic reticulum] + CoA [endoplasmic reticulum] + lauric acid [endoplasmic reticulum]
   Genes: SLC27A2

17. (No4)
   0.00023148 prot_P33121 [extracellular] + pmet_HMR_2942 [endoplasmic reticulum] => ATP [endoplasmic reticulum] + CoA [endoplasmic reticulum] + lauric acid [endoplasmic reticulum]
   Genes: ACSL1

18. (No5)
   0.00023148 prot_Q9ULC5 [extracellular] + pmet_HMR_2942 [endoplasmic reticulum] => ATP [endoplasmic reticulum] + CoA [endoplasmic reticulum] + lauric acid [endoplasmic reticulum]
   Genes: ACSL5

19. (arm)
   AMP + PPi + tridecanoyl-CoA => pmet_HMR_2943  (endoplasmic reticulum)
   Genes: ACSL4 or ACSL3 or SLC27A2 or ACSL1 or ACSL5

20. (No1)
   0.00023148 prot_O60488 [extracellular] + pmet_HMR_2943 [endoplasmic reticulum] => ATP [endoplasmic reticulum] + CoA [endoplasmic reticulum] + tridecylic acid [endoplasmic reticulum]
   Genes: ACSL4

21. (reversible) (arm)
   ATP + CoA + tridecylic acid => pmet_HMR_2943_REV  (endoplasmic reticulum)
   Genes: ACSL4 or ACSL3 or SLC27A2 or ACSL1 or ACSL5

22. (reversible) (No1)
   0.0095785 prot_O60488 [extracellular] + pmet_HMR_2943_REV [endoplasmic reticulum] => AMP [endoplasmic reticulum] + PPi [endoplasmic reticulum] + tridecanoyl-CoA [endoplasmic reticulum]
   Genes: ACSL4

23. (reversible) (No2)
   0.0095785 prot_O95573 [extracellular] + pmet_HMR_2943_REV [endoplasmic reticulum] => AMP [endoplasmic reticulum] + PPi [endoplasmic reticulum] + tridecanoyl-CoA [endoplasmic reticulum]
   Genes: ACSL3

24. (reversible) (No3)
   0.0095785 prot_O14975 [extracellular] + pmet_HMR_2943_REV [endoplasmic reticulum] => AMP [endoplasmic reticulum] + PPi [endoplasmic reticulum] + tridecanoyl-CoA [endoplasmic reticulum]
   Genes: SLC27A2

25. (reversible) (No4)
   0.0095785 prot_P33121 [extracellular] + pmet_HMR_2943_REV [endoplasmic reticulum] => AMP [endoplasmic reticulum] + PPi [endoplasmic reticulum] + tridecanoyl-CoA [endoplasmic reticulum]
   Genes: ACSL1

26. (reversible) (No5)
   0.0095785 prot_Q9ULC5 [extracellular] + pmet_HMR_2943_REV [endoplasmic reticulum] => AMP [endoplasmic reticulum] + PPi [endoplasmic reticulum] + tridecanoyl-CoA [endoplasmic reticulum]
   Genes: ACSL5

27. (No2)
   0.00023148 prot_O95573 [extracellular] + pmet_HMR_2943 [endoplasmic reticulum] => ATP [endoplasmic reticulum] + CoA [endoplasmic reticulum] + tridecylic acid [endoplasmic reticulum]
   Genes: ACSL3

28. (No3)
   0.00023148 prot_O14975 [extracellular] + pmet_HMR_2943 [endoplasmic reticulum] => ATP [endoplasmic reticulum] + CoA [endoplasmic reticulum] + tridecylic acid [endoplasmic reticulum]
   Genes: SLC27A2

29. (No4)
   0.00023148 prot_P33121 [extracellular] + pmet_HMR_2943 [endoplasmic reticulum] => ATP [endoplasmic reticulum] + CoA [endoplasmic reticulum] + tridecylic acid [endoplasmic reticulum]
   Genes: ACSL1

30. (No5)
   0.00023148 prot_Q9ULC5 [extracellular] + pmet_HMR_2943 [endoplasmic reticulum] => ATP [endoplasmic reticulum] + CoA [endoplasmic reticulum] + tridecylic acid [endoplasmic reticulum]
   Genes: ACSL5

31. (arm)
   AMP + myristoyl-CoA + PPi => pmet_HMR_2944  (endoplasmic reticulum)
   Genes: ACSL4 or ACSL3 or SLC27A2 or ACSL1 or ACSL5

32. (No1)
   0.00023148 prot_O60488 [extracellular] + pmet_HMR_2944 [endoplasmic reticulum] => ATP [endoplasmic reticulum] + CoA [endoplasmic reticulum] + myristic acid [endoplasmic reticulum]
   Genes: ACSL4

33. (reversible) (arm)
   ATP + CoA + myristic acid => pmet_HMR_2944_REV  (endoplasmic reticulum)
   Genes: ACSL4 or ACSL3 or SLC27A2 or ACSL1 or ACSL5

34. (reversible) (No1)
   0.0095785 prot_O60488 [extracellular] + pmet_HMR_2944_REV [endoplasmic reticulum] => AMP [endoplasmic reticulum] + myristoyl-CoA [endoplasmic reticulum] + PPi [endoplasmic reticulum]
   Genes: ACSL4

35. (reversible) (No2)
   0.0095785 prot_O95573 [extracellular] + pmet_HMR_2944_REV [endoplasmic reticulum] => AMP [endoplasmic reticulum] + myristoyl-CoA [endoplasmic reticulum] + PPi [endoplasmic reticulum]
   Genes: ACSL3

36. (reversible) (No3)
   0.0095785 prot_O14975 [extracellular] + pmet_HMR_2944_REV [endoplasmic reticulum] => AMP [endoplasmic reticulum] + myristoyl-CoA [endoplasmic reticulum] + PPi [endoplasmic reticulum]
   Genes: SLC27A2

37. (reversible) (No4)
   0.0095785 prot_P33121 [extracellular] + pmet_HMR_2944_REV [endoplasmic reticulum] => AMP [endoplasmic reticulum] + myristoyl-CoA [endoplasmic reticulum] + PPi [endoplasmic reticulum]
   Genes: ACSL1

38. (reversible) (No5)
   0.0095785 prot_Q9ULC5 [extracellular] + pmet_HMR_2944_REV [endoplasmic reticulum] => AMP [endoplasmic reticulum] + myristoyl-CoA [endoplasmic reticulum] + PPi [endoplasmic reticulum]
   Genes: ACSL5

39. (No2)
   0.00023148 prot_O95573 [extracellular] + pmet_HMR_2944 [endoplasmic reticulum] => ATP [endoplasmic reticulum] + CoA [endoplasmic reticulum] + myristic acid [endoplasmic reticulum]
   Genes: ACSL3

40. (No3)
   0.00023148 prot_O14975 [extracellular] + pmet_HMR_2944 [endoplasmic reticulum] => ATP [endoplasmic reticulum] + CoA [endoplasmic reticulum] + myristic acid [endoplasmic reticulum]
   Genes: SLC27A2

41. (No4)
   0.00023148 prot_P33121 [extracellular] + pmet_HMR_2944 [endoplasmic reticulum] => ATP [endoplasmic reticulum] + CoA [endoplasmic reticulum] + myristic acid [endoplasmic reticulum]
   Genes: ACSL1

42. (No5)
   0.00023148 prot_Q9ULC5 [extracellular] + pmet_HMR_2944 [endoplasmic reticulum] => ATP [endoplasmic reticulum] + CoA [endoplasmic reticulum] + myristic acid [endoplasmic reticulum]
   Genes: ACSL5

43. (arm)
   5-tetradecenoyl-CoA + AMP + PPi => pmet_HMR_2945  (endoplasmic reticulum)
   Genes: ACSL4 or ACSL3 or SLC27A2 or ACSL1 or ACSL5

44. (No1)
   0.00023148 prot_O60488 [extracellular] + pmet_HMR_2945 [endoplasmic reticulum] => ATP [endoplasmic reticulum] + CoA [endoplasmic reticulum] + physeteric acid [endoplasmic reticulum]
   Genes: ACSL4

45. (reversible) (arm)
   ATP + CoA + physeteric acid => pmet_HMR_2945_REV  (endoplasmic reticulum)
   Genes: ACSL4 or ACSL3 or SLC27A2 or ACSL1 or ACSL5

46. (reversible) (No1)
   0.0095785 prot_O60488 [extracellular] + pmet_HMR_2945_REV [endoplasmic reticulum] => 5-tetradecenoyl-CoA [endoplasmic reticulum] + AMP [endoplasmic reticulum] + PPi [endoplasmic reticulum]
   Genes: ACSL4

47. (reversible) (No2)
   0.0095785 prot_O95573 [extracellular] + pmet_HMR_2945_REV [endoplasmic reticulum] => 5-tetradecenoyl-CoA [endoplasmic reticulum] + AMP [endoplasmic reticulum] + PPi [endoplasmic reticulum]
   Genes: ACSL3

48. (reversible) (No3)
   0.0095785 prot_O14975 [extracellular] + pmet_HMR_2945_REV [endoplasmic reticulum] => 5-tetradecenoyl-CoA [endoplasmic reticulum] + AMP [endoplasmic reticulum] + PPi [endoplasmic reticulum]
   Genes: SLC27A2

49. (reversible) (No4)
   0.0095785 prot_P33121 [extracellular] + pmet_HMR_2945_REV [endoplasmic reticulum] => 5-tetradecenoyl-CoA [endoplasmic reticulum] + AMP [endoplasmic reticulum] + PPi [endoplasmic reticulum]
   Genes: ACSL1

50. (reversible) (No5)
   0.0095785 prot_Q9ULC5 [extracellular] + pmet_HMR_2945_REV [endoplasmic reticulum] => 5-tetradecenoyl-CoA [endoplasmic reticulum] + AMP [endoplasmic reticulum] + PPi [endoplasmic reticulum]
   Genes: ACSL5

51. (No2)
   0.00023148 prot_O95573 [extracellular] + pmet_HMR_2945 [endoplasmic reticulum] => ATP [endoplasmic reticulum] + CoA [endoplasmic reticulum] + physeteric acid [endoplasmic reticulum]
   Genes: ACSL3

52. (No3)
   0.00023148 prot_O14975 [extracellular] + pmet_HMR_2945 [endoplasmic reticulum] => ATP [endoplasmic reticulum] + CoA [endoplasmic reticulum] + physeteric acid [endoplasmic reticulum]
   Genes: SLC27A2

53. (No4)
   0.00023148 prot_P33121 [extracellular] + pmet_HMR_2945 [endoplasmic reticulum] => ATP [endoplasmic reticulum] + CoA [endoplasmic reticulum] + physeteric acid [endoplasmic reticulum]
   Genes: ACSL1

54. (No5)
   0.00023148 prot_Q9ULC5 [extracellular] + pmet_HMR_2945 [endoplasmic reticulum] => ATP [endoplasmic reticulum] + CoA [endoplasmic reticulum] + physeteric acid [endoplasmic reticulum]
   Genes: ACSL5

55. (arm)
   (9E)-tetradecenoic acid + ATP + CoA => pmet_HMR_2946  (endoplasmic reticulum)
   Genes: ACSL4 or ACSL3 or SLC27A2 or ACSL1 or ACSL5

56. (No1)
   0.0095785 prot_O60488 [extracellular] + pmet_HMR_2946 [endoplasmic reticulum] => (9E)-tetradecenoyl-CoA [endoplasmic reticulum] + AMP [endoplasmic reticulum] + PPi [endoplasmic reticulum]
   Genes: ACSL4

57. (reversible) (arm)
   (9E)-tetradecenoyl-CoA + AMP + PPi => pmet_HMR_2946_REV  (endoplasmic reticulum)
   Genes: ACSL4 or ACSL3 or SLC27A2 or ACSL1 or ACSL5

58. (reversible) (No1)
   0.00023148 prot_O60488 [extracellular] + pmet_HMR_2946_REV [endoplasmic reticulum] => (9E)-tetradecenoic acid [endoplasmic reticulum] + ATP [endoplasmic reticulum] + CoA [endoplasmic reticulum]
   Genes: ACSL4

59. (reversible) (No2)
   0.00023148 prot_O95573 [extracellular] + pmet_HMR_2946_REV [endoplasmic reticulum] => (9E)-tetradecenoic acid [endoplasmic reticulum] + ATP [endoplasmic reticulum] + CoA [endoplasmic reticulum]
   Genes: ACSL3

60. (reversible) (No3)
   0.00023148 prot_O14975 [extracellular] + pmet_HMR_2946_REV [endoplasmic reticulum] => (9E)-tetradecenoic acid [endoplasmic reticulum] + ATP [endoplasmic reticulum] + CoA [endoplasmic reticulum]
   Genes: SLC27A2

61. (reversible) (No4)
   0.00023148 prot_P33121 [extracellular] + pmet_HMR_2946_REV [endoplasmic reticulum] => (9E)-tetradecenoic acid [endoplasmic reticulum] + ATP [endoplasmic reticulum] + CoA [endoplasmic reticulum]
   Genes: ACSL1

62. (reversible) (No5)
   0.00023148 prot_Q9ULC5 [extracellular] + pmet_HMR_2946_REV [endoplasmic reticulum] => (9E)-tetradecenoic acid [endoplasmic reticulum] + ATP [endoplasmic reticulum] + CoA [endoplasmic reticulum]
   Genes: ACSL5

63. (No2)
   0.0095785 prot_O95573 [extracellular] + pmet_HMR_2946 [endoplasmic reticulum] => (9E)-tetradecenoyl-CoA [endoplasmic reticulum] + AMP [endoplasmic reticulum] + PPi [endoplasmic reticulum]
   Genes: ACSL3

64. (No3)
   0.0095785 prot_O14975 [extracellular] + pmet_HMR_2946 [endoplasmic reticulum] => (9E)-tetradecenoyl-CoA [endoplasmic reticulum] + AMP [endoplasmic reticulum] + PPi [endoplasmic reticulum]
   Genes: SLC27A2

65. (No4)
   0.0095785 prot_P33121 [extracellular] + pmet_HMR_2946 [endoplasmic reticulum] => (9E)-tetradecenoyl-CoA [endoplasmic reticulum] + AMP [endoplasmic reticulum] + PPi [endoplasmic reticulum]
   Genes: ACSL1

66. (No5)
   0.0095785 prot_Q9ULC5 [extracellular] + pmet_HMR_2946 [endoplasmic reticulum] => (9E)-tetradecenoyl-CoA [endoplasmic reticulum] + AMP [endoplasmic reticulum] + PPi [endoplasmic reticulum]
   Genes: ACSL5

67. (arm)
   (7Z)-tetradecenoic acid + ATP + CoA => pmet_HMR_2947  (endoplasmic reticulum)
   Genes: ACSL4 or ACSL3 or SLC27A2 or ACSL1 or ACSL5

68. (No1)
   0.0095785 prot_O60488 [extracellular] + pmet_HMR_2947 [endoplasmic reticulum] => (7Z)-tetradecenoyl-CoA [endoplasmic reticulum] + AMP [endoplasmic reticulum] + PPi [endoplasmic reticulum]
   Genes: ACSL4

69. (reversible) (arm)
   (7Z)-tetradecenoyl-CoA + AMP + PPi => pmet_HMR_2947_REV  (endoplasmic reticulum)
   Genes: ACSL4 or ACSL3 or SLC27A2 or ACSL1 or ACSL5

70. (reversible) (No1)
   0.00023148 prot_O60488 [extracellular] + pmet_HMR_2947_REV [endoplasmic reticulum] => (7Z)-tetradecenoic acid [endoplasmic reticulum] + ATP [endoplasmic reticulum] + CoA [endoplasmic reticulum]
   Genes: ACSL4

71. (reversible) (No2)
   0.00023148 prot_O95573 [extracellular] + pmet_HMR_2947_REV [endoplasmic reticulum] => (7Z)-tetradecenoic acid [endoplasmic reticulum] + ATP [endoplasmic reticulum] + CoA [endoplasmic reticulum]
   Genes: ACSL3

72. (reversible) (No3)
   0.00023148 prot_O14975 [extracellular] + pmet_HMR_2947_REV [endoplasmic reticulum] => (7Z)-tetradecenoic acid [endoplasmic reticulum] + ATP [endoplasmic reticulum] + CoA [endoplasmic reticulum]
   Genes: SLC27A2

73. (reversible) (No4)
   0.00023148 prot_P33121 [extracellular] + pmet_HMR_2947_REV [endoplasmic reticulum] => (7Z)-tetradecenoic acid [endoplasmic reticulum] + ATP [endoplasmic reticulum] + CoA [endoplasmic reticulum]
   Genes: ACSL1

74. (reversible) (No5)
   0.00023148 prot_Q9ULC5 [extracellular] + pmet_HMR_2947_REV [endoplasmic reticulum] => (7Z)-tetradecenoic acid [endoplasmic reticulum] + ATP [endoplasmic reticulum] + CoA [endoplasmic reticulum]
   Genes: ACSL5

75. (No2)
   0.0095785 prot_O95573 [extracellular] + pmet_HMR_2947 [endoplasmic reticulum] => (7Z)-tetradecenoyl-CoA [endoplasmic reticulum] + AMP [endoplasmic reticulum] + PPi [endoplasmic reticulum]
   Genes: ACSL3

76. (No3)
   0.0095785 prot_O14975 [extracellular] + pmet_HMR_2947 [endoplasmic reticulum] => (7Z)-tetradecenoyl-CoA [endoplasmic reticulum] + AMP [endoplasmic reticulum] + PPi [endoplasmic reticulum]
   Genes: SLC27A2

77. (No4)
   0.0095785 prot_P33121 [extracellular] + pmet_HMR_2947 [endoplasmic reticulum] => (7Z)-tetradecenoyl-CoA [endoplasmic reticulum] + AMP [endoplasmic reticulum] + PPi [endoplasmic reticulum]
   Genes: ACSL1

78. (No5)
   0.0095785 prot_Q9ULC5 [extracellular] + pmet_HMR_2947 [endoplasmic reticulum] => (7Z)-tetradecenoyl-CoA [endoplasmic reticulum] + AMP [endoplasmic reticulum] + PPi [endoplasmic reticulum]
   Genes: ACSL5

79. (arm)
   AMP + pentadecanoyl-CoA + PPi => pmet_HMR_2948  (endoplasmic reticulum)
   Genes: ACSL4 or ACSL3 or SLC27A2 or ACSL1 or ACSL5

80. (No1)
   0.00023148 prot_O60488 [extracellular] + pmet_HMR_2948 [endoplasmic reticulum] => ATP [endoplasmic reticulum] + CoA [endoplasmic reticulum] + pentadecylic acid [endoplasmic reticulum]
   Genes: ACSL4

81. (reversible) (arm)
   ATP + CoA + pentadecylic acid => pmet_HMR_2948_REV  (endoplasmic reticulum)
   Genes: ACSL4 or ACSL3 or SLC27A2 or ACSL1 or ACSL5

82. (reversible) (No1)
   0.0095785 prot_O60488 [extracellular] + pmet_HMR_2948_REV [endoplasmic reticulum] => AMP [endoplasmic reticulum] + pentadecanoyl-CoA [endoplasmic reticulum] + PPi [endoplasmic reticulum]
   Genes: ACSL4

83. (reversible) (No2)
   0.0095785 prot_O95573 [extracellular] + pmet_HMR_2948_REV [endoplasmic reticulum] => AMP [endoplasmic reticulum] + pentadecanoyl-CoA [endoplasmic reticulum] + PPi [endoplasmic reticulum]
   Genes: ACSL3

84. (reversible) (No3)
   0.0095785 prot_O14975 [extracellular] + pmet_HMR_2948_REV [endoplasmic reticulum] => AMP [endoplasmic reticulum] + pentadecanoyl-CoA [endoplasmic reticulum] + PPi [endoplasmic reticulum]
   Genes: SLC27A2

85. (reversible) (No4)
   0.0095785 prot_P33121 [extracellular] + pmet_HMR_2948_REV [endoplasmic reticulum] => AMP [endoplasmic reticulum] + pentadecanoyl-CoA [endoplasmic reticulum] + PPi [endoplasmic reticulum]
   Genes: ACSL1

86. (reversible) (No5)
   0.0095785 prot_Q9ULC5 [extracellular] + pmet_HMR_2948_REV [endoplasmic reticulum] => AMP [endoplasmic reticulum] + pentadecanoyl-CoA [endoplasmic reticulum] + PPi [endoplasmic reticulum]
   Genes: ACSL5

87. (No2)
   0.00023148 prot_O95573 [extracellular] + pmet_HMR_2948 [endoplasmic reticulum] => ATP [endoplasmic reticulum] + CoA [endoplasmic reticulum] + pentadecylic acid [endoplasmic reticulum]
   Genes: ACSL3

88. (No3)
   0.00023148 prot_O14975 [extracellular] + pmet_HMR_2948 [endoplasmic reticulum] => ATP [endoplasmic reticulum] + CoA [endoplasmic reticulum] + pentadecylic acid [endoplasmic reticulum]
   Genes: SLC27A2

89. (No4)
   0.00023148 prot_P33121 [extracellular] + pmet_HMR_2948 [endoplasmic reticulum] => ATP [endoplasmic reticulum] + CoA [endoplasmic reticulum] + pentadecylic acid [endoplasmic reticulum]
   Genes: ACSL1

90. (No5)
   0.00023148 prot_Q9ULC5 [extracellular] + pmet_HMR_2948 [endoplasmic reticulum] => ATP [endoplasmic reticulum] + CoA [endoplasmic reticulum] + pentadecylic acid [endoplasmic reticulum]
   Genes: ACSL5

91. (arm)
   AMP + palmitoyl-CoA + PPi => pmet_HMR_2949  (endoplasmic reticulum)
   Genes: ACSL4 or ACSL3 or SLC27A2 or ACSL1 or ACSL5

92. (No1)
   0.00023148 prot_O60488 [extracellular] + pmet_HMR_2949 [endoplasmic reticulum] => ATP [endoplasmic reticulum] + CoA [endoplasmic reticulum] + palmitate [endoplasmic reticulum]
   Genes: ACSL4

93. (reversible) (arm)
   ATP + CoA + palmitate => pmet_HMR_2949_REV  (endoplasmic reticulum)
   Genes: ACSL4 or ACSL3 or SLC27A2 or ACSL1 or ACSL5

94. (reversible) (No1)
   0.0095785 prot_O60488 [extracellular] + pmet_HMR_2949_REV [endoplasmic reticulum] => AMP [endoplasmic reticulum] + palmitoyl-CoA [endoplasmic reticulum] + PPi [endoplasmic reticulum]
   Genes: ACSL4

95. (reversible) (No2)
   0.0095785 prot_O95573 [extracellular] + pmet_HMR_2949_REV [endoplasmic reticulum] => AMP [endoplasmic reticulum] + palmitoyl-CoA [endoplasmic reticulum] + PPi [endoplasmic reticulum]
   Genes: ACSL3

96. (reversible) (No3)
   0.0095785 prot_O14975 [extracellular] + pmet_HMR_2949_REV [endoplasmic reticulum] => AMP [endoplasmic reticulum] + palmitoyl-CoA [endoplasmic reticulum] + PPi [endoplasmic reticulum]
   Genes: SLC27A2

97. (reversible) (No4)
   0.0095785 prot_P33121 [extracellular] + pmet_HMR_2949_REV [endoplasmic reticulum] => AMP [endoplasmic reticulum] + palmitoyl-CoA [endoplasmic reticulum] + PPi [endoplasmic reticulum]
   Genes: ACSL1

98. (reversible) (No5)
   0.0095785 prot_Q9ULC5 [extracellular] + pmet_HMR_2949_REV [endoplasmic reticulum] => AMP [endoplasmic reticulum] + palmitoyl-CoA [endoplasmic reticulum] + PPi [endoplasmic reticulum]
   Genes: ACSL5

99. (No2)
   0.00023148 prot_O95573 [extracellular] + pmet_HMR_2949 [endoplasmic reticulum] => ATP [endoplasmic reticulum] + CoA [endoplasmic reticulum] + palmitate [endoplasmic reticulum]
   Genes: ACSL3

100. (No3)
   0.00023148 prot_O14975 [extracellular] + pmet_HMR_2949 [endoplasmic reticulum] => ATP [endoplasmic reticulum] + CoA [endoplasmic reticulum] + palmitate [endoplasmic reticulum]
   Genes: SLC27A2

101. (No4)
   0.00023148 prot_P33121 [extracellular] + pmet_HMR_2949 [endoplasmic reticulum] => ATP [endoplasmic reticulum] + CoA [endoplasmic reticulum] + palmitate [endoplasmic reticulum]
   Genes: ACSL1

102. (No5)
   0.00023148 prot_Q9ULC5 [extracellular] + pmet_HMR_2949 [endoplasmic reticulum] => ATP [endoplasmic reticulum] + CoA [endoplasmic reticulum] + palmitate [endoplasmic reticulum]
   Genes: ACSL5

103. (arm)
   7-hexadecenoyl-CoA + AMP + PPi => pmet_HMR_2951  (endoplasmic reticulum)
   Genes: ACSL4 or ACSL3 or SLC27A2 or ACSL1 or ACSL5

104. (No1)
   0.00023148 prot_O60488 [extracellular] + pmet_HMR_2951 [endoplasmic reticulum] => 7-palmitoleic acid [endoplasmic reticulum] + ATP [endoplasmic reticulum] + CoA [endoplasmic reticulum]
   Genes: ACSL4

105. (reversible) (arm)
   7-palmitoleic acid + ATP + CoA => pmet_HMR_2951_REV  (endoplasmic reticulum)
   Genes: ACSL4 or ACSL3 or SLC27A2 or ACSL1 or ACSL5

106. (reversible) (No1)
   0.0095785 prot_O60488 [extracellular] + pmet_HMR_2951_REV [endoplasmic reticulum] => 7-hexadecenoyl-CoA [endoplasmic reticulum] + AMP [endoplasmic reticulum] + PPi [endoplasmic reticulum]
   Genes: ACSL4

107. (reversible) (No2)
   0.0095785 prot_O95573 [extracellular] + pmet_HMR_2951_REV [endoplasmic reticulum] => 7-hexadecenoyl-CoA [endoplasmic reticulum] + AMP [endoplasmic reticulum] + PPi [endoplasmic reticulum]
   Genes: ACSL3

108. (reversible) (No3)
   0.0095785 prot_O14975 [extracellular] + pmet_HMR_2951_REV [endoplasmic reticulum] => 7-hexadecenoyl-CoA [endoplasmic reticulum] + AMP [endoplasmic reticulum] + PPi [endoplasmic reticulum]
   Genes: SLC27A2

109. (reversible) (No4)
   0.0095785 prot_P33121 [extracellular] + pmet_HMR_2951_REV [endoplasmic reticulum] => 7-hexadecenoyl-CoA [endoplasmic reticulum] + AMP [endoplasmic reticulum] + PPi [endoplasmic reticulum]
   Genes: ACSL1

110. (reversible) (No5)
   0.0095785 prot_Q9ULC5 [extracellular] + pmet_HMR_2951_REV [endoplasmic reticulum] => 7-hexadecenoyl-CoA [endoplasmic reticulum] + AMP [endoplasmic reticulum] + PPi [endoplasmic reticulum]
   Genes: ACSL5

111. (No2)
   0.00023148 prot_O95573 [extracellular] + pmet_HMR_2951 [endoplasmic reticulum] => 7-palmitoleic acid [endoplasmic reticulum] + ATP [endoplasmic reticulum] + CoA [endoplasmic reticulum]
   Genes: ACSL3

112. (No3)
   0.00023148 prot_O14975 [extracellular] + pmet_HMR_2951 [endoplasmic reticulum] => 7-palmitoleic acid [endoplasmic reticulum] + ATP [endoplasmic reticulum] + CoA [endoplasmic reticulum]
   Genes: SLC27A2

113. (No4)
   0.00023148 prot_P33121 [extracellular] + pmet_HMR_2951 [endoplasmic reticulum] => 7-palmitoleic acid [endoplasmic reticulum] + ATP [endoplasmic reticulum] + CoA [endoplasmic reticulum]
   Genes: ACSL1

114. (No5)
   0.00023148 prot_Q9ULC5 [extracellular] + pmet_HMR_2951 [endoplasmic reticulum] => 7-palmitoleic acid [endoplasmic reticulum] + ATP [endoplasmic reticulum] + CoA [endoplasmic reticulum]
   Genes: ACSL5

115. (arm)
   AMP + palmitoleoyl-CoA + PPi => pmet_HMR_2952  (endoplasmic reticulum)
   Genes: ACSL4 or ACSL3 or SLC27A2 or ACSL1 or ACSL5

116. (No1)
   0.00023148 prot_O60488 [extracellular] + pmet_HMR_2952 [endoplasmic reticulum] => ATP [endoplasmic reticulum] + CoA [endoplasmic reticulum] + palmitolate [endoplasmic reticulum]
   Genes: ACSL4

117. (reversible) (arm)
   ATP + CoA + palmitolate => pmet_HMR_2952_REV  (endoplasmic reticulum)
   Genes: ACSL4 or ACSL3 or SLC27A2 or ACSL1 or ACSL5

118. (reversible) (No1)
   0.0095785 prot_O60488 [extracellular] + pmet_HMR_2952_REV [endoplasmic reticulum] => AMP [endoplasmic reticulum] + palmitoleoyl-CoA [endoplasmic reticulum] + PPi [endoplasmic reticulum]
   Genes: ACSL4

119. (reversible) (No2)
   0.0095785 prot_O95573 [extracellular] + pmet_HMR_2952_REV [endoplasmic reticulum] => AMP [endoplasmic reticulum] + palmitoleoyl-CoA [endoplasmic reticulum] + PPi [endoplasmic reticulum]
   Genes: ACSL3

120. (reversible) (No3)
   0.0095785 prot_O14975 [extracellular] + pmet_HMR_2952_REV [endoplasmic reticulum] => AMP [endoplasmic reticulum] + palmitoleoyl-CoA [endoplasmic reticulum] + PPi [endoplasmic reticulum]
   Genes: SLC27A2

121. (reversible) (No4)
   0.0095785 prot_P33121 [extracellular] + pmet_HMR_2952_REV [endoplasmic reticulum] => AMP [endoplasmic reticulum] + palmitoleoyl-CoA [endoplasmic reticulum] + PPi [endoplasmic reticulum]
   Genes: ACSL1

122. (reversible) (No5)
   0.0095785 prot_Q9ULC5 [extracellular] + pmet_HMR_2952_REV [endoplasmic reticulum] => AMP [endoplasmic reticulum] + palmitoleoyl-CoA [endoplasmic reticulum] + PPi [endoplasmic reticulum]
   Genes: ACSL5

123. (No2)
   0.00023148 prot_O95573 [extracellular] + pmet_HMR_2952 [endoplasmic reticulum] => ATP [endoplasmic reticulum] + CoA [endoplasmic reticulum] + palmitolate [endoplasmic reticulum]
   Genes: ACSL3

124. (No3)
   0.00023148 prot_O14975 [extracellular] + pmet_HMR_2952 [endoplasmic reticulum] => ATP [endoplasmic reticulum] + CoA [endoplasmic reticulum] + palmitolate [endoplasmic reticulum]
   Genes: SLC27A2

125. (No4)
   0.00023148 prot_P33121 [extracellular] + pmet_HMR_2952 [endoplasmic reticulum] => ATP [endoplasmic reticulum] + CoA [endoplasmic reticulum] + palmitolate [endoplasmic reticulum]
   Genes: ACSL1

126. (No5)
   0.00023148 prot_Q9ULC5 [extracellular] + pmet_HMR_2952 [endoplasmic reticulum] => ATP [endoplasmic reticulum] + CoA [endoplasmic reticulum] + palmitolate [endoplasmic reticulum]
   Genes: ACSL5

127. (arm)
   AMP + heptadecanoyl-CoA + PPi => pmet_HMR_2954  (endoplasmic reticulum)
   Genes: ACSL4 or ACSL3 or SLC27A2 or ACSL1 or ACSL5

128. (No1)
   0.00023148 prot_O60488 [extracellular] + pmet_HMR_2954 [endoplasmic reticulum] => ATP [endoplasmic reticulum] + CoA [endoplasmic reticulum] + margaric acid [endoplasmic reticulum]
   Genes: ACSL4

129. (reversible) (arm)
   ATP + CoA + margaric acid => pmet_HMR_2954_REV  (endoplasmic reticulum)
   Genes: ACSL4 or ACSL3 or SLC27A2 or ACSL1 or ACSL5

130. (reversible) (No1)
   0.0095785 prot_O60488 [extracellular] + pmet_HMR_2954_REV [endoplasmic reticulum] => AMP [endoplasmic reticulum] + heptadecanoyl-CoA [endoplasmic reticulum] + PPi [endoplasmic reticulum]
   Genes: ACSL4

131. (reversible) (No2)
   0.0095785 prot_O95573 [extracellular] + pmet_HMR_2954_REV [endoplasmic reticulum] => AMP [endoplasmic reticulum] + heptadecanoyl-CoA [endoplasmic reticulum] + PPi [endoplasmic reticulum]
   Genes: ACSL3

132. (reversible) (No3)
   0.0095785 prot_O14975 [extracellular] + pmet_HMR_2954_REV [endoplasmic reticulum] => AMP [endoplasmic reticulum] + heptadecanoyl-CoA [endoplasmic reticulum] + PPi [endoplasmic reticulum]
   Genes: SLC27A2

133. (reversible) (No4)
   0.0095785 prot_P33121 [extracellular] + pmet_HMR_2954_REV [endoplasmic reticulum] => AMP [endoplasmic reticulum] + heptadecanoyl-CoA [endoplasmic reticulum] + PPi [endoplasmic reticulum]
   Genes: ACSL1

134. (reversible) (No5)
   0.0095785 prot_Q9ULC5 [extracellular] + pmet_HMR_2954_REV [endoplasmic reticulum] => AMP [endoplasmic reticulum] + heptadecanoyl-CoA [endoplasmic reticulum] + PPi [endoplasmic reticulum]
   Genes: ACSL5

135. (No2)
   0.00023148 prot_O95573 [extracellular] + pmet_HMR_2954 [endoplasmic reticulum] => ATP [endoplasmic reticulum] + CoA [endoplasmic reticulum] + margaric acid [endoplasmic reticulum]
   Genes: ACSL3

136. (No3)
   0.00023148 prot_O14975 [extracellular] + pmet_HMR_2954 [endoplasmic reticulum] => ATP [endoplasmic reticulum] + CoA [endoplasmic reticulum] + margaric acid [endoplasmic reticulum]
   Genes: SLC27A2

137. (No4)
   0.00023148 prot_P33121 [extracellular] + pmet_HMR_2954 [endoplasmic reticulum] => ATP [endoplasmic reticulum] + CoA [endoplasmic reticulum] + margaric acid [endoplasmic reticulum]
   Genes: ACSL1

138. (No5)
   0.00023148 prot_Q9ULC5 [extracellular] + pmet_HMR_2954 [endoplasmic reticulum] => ATP [endoplasmic reticulum] + CoA [endoplasmic reticulum] + margaric acid [endoplasmic reticulum]
   Genes: ACSL5

139. (arm)
   (10Z)-heptadecenoic acid + ATP + CoA => pmet_HMR_2955  (endoplasmic reticulum)
   Genes: ACSL4 or ACSL3 or SLC27A2 or ACSL1 or ACSL5

140. (No1)
   0.0095785 prot_O60488 [extracellular] + pmet_HMR_2955 [endoplasmic reticulum] => (10Z)-heptadecenoyl-CoA [endoplasmic reticulum] + AMP [endoplasmic reticulum] + PPi [endoplasmic reticulum]
   Genes: ACSL4

141. (reversible) (arm)
   (10Z)-heptadecenoyl-CoA + AMP + PPi => pmet_HMR_2955_REV  (endoplasmic reticulum)
   Genes: ACSL4 or ACSL3 or SLC27A2 or ACSL1 or ACSL5

142. (reversible) (No1)
   0.00023148 prot_O60488 [extracellular] + pmet_HMR_2955_REV [endoplasmic reticulum] => (10Z)-heptadecenoic acid [endoplasmic reticulum] + ATP [endoplasmic reticulum] + CoA [endoplasmic reticulum]
   Genes: ACSL4

143. (reversible) (No2)
   0.00023148 prot_O95573 [extracellular] + pmet_HMR_2955_REV [endoplasmic reticulum] => (10Z)-heptadecenoic acid [endoplasmic reticulum] + ATP [endoplasmic reticulum] + CoA [endoplasmic reticulum]
   Genes: ACSL3

144. (reversible) (No3)
   0.00023148 prot_O14975 [extracellular] + pmet_HMR_2955_REV [endoplasmic reticulum] => (10Z)-heptadecenoic acid [endoplasmic reticulum] + ATP [endoplasmic reticulum] + CoA [endoplasmic reticulum]
   Genes: SLC27A2

145. (reversible) (No4)
   0.00023148 prot_P33121 [extracellular] + pmet_HMR_2955_REV [endoplasmic reticulum] => (10Z)-heptadecenoic acid [endoplasmic reticulum] + ATP [endoplasmic reticulum] + CoA [endoplasmic reticulum]
   Genes: ACSL1

146. (reversible) (No5)
   0.00023148 prot_Q9ULC5 [extracellular] + pmet_HMR_2955_REV [endoplasmic reticulum] => (10Z)-heptadecenoic acid [endoplasmic reticulum] + ATP [endoplasmic reticulum] + CoA [endoplasmic reticulum]
   Genes: ACSL5

147. (No2)
   0.0095785 prot_O95573 [extracellular] + pmet_HMR_2955 [endoplasmic reticulum] => (10Z)-heptadecenoyl-CoA [endoplasmic reticulum] + AMP [endoplasmic reticulum] + PPi [endoplasmic reticulum]
   Genes: ACSL3

148. (No3)
   0.0095785 prot_O14975 [extracellular] + pmet_HMR_2955 [endoplasmic reticulum] => (10Z)-heptadecenoyl-CoA [endoplasmic reticulum] + AMP [endoplasmic reticulum] + PPi [endoplasmic reticulum]
   Genes: SLC27A2

149. (No4)
   0.0095785 prot_P33121 [extracellular] + pmet_HMR_2955 [endoplasmic reticulum] => (10Z)-heptadecenoyl-CoA [endoplasmic reticulum] + AMP [endoplasmic reticulum] + PPi [endoplasmic reticulum]
   Genes: ACSL1

150. (No5)
   0.0095785 prot_Q9ULC5 [extracellular] + pmet_HMR_2955 [endoplasmic reticulum] => (10Z)-heptadecenoyl-CoA [endoplasmic reticulum] + AMP [endoplasmic reticulum] + PPi [endoplasmic reticulum]
   Genes: ACSL5

151. (arm)
   9-heptadecenoyl-CoA + AMP + PPi => pmet_HMR_2956  (endoplasmic reticulum)
   Genes: ACSL4 or ACSL3 or SLC27A2 or ACSL1 or ACSL5

152. (No1)
   0.00023148 prot_O60488 [extracellular] + pmet_HMR_2956 [endoplasmic reticulum] => 9-heptadecylenic acid [endoplasmic reticulum] + ATP [endoplasmic reticulum] + CoA [endoplasmic reticulum]
   Genes: ACSL4

153. (reversible) (arm)
   9-heptadecylenic acid + ATP + CoA => pmet_HMR_2956_REV  (endoplasmic reticulum)
   Genes: ACSL4 or ACSL3 or SLC27A2 or ACSL1 or ACSL5

154. (reversible) (No1)
   0.0095785 prot_O60488 [extracellular] + pmet_HMR_2956_REV [endoplasmic reticulum] => 9-heptadecenoyl-CoA [endoplasmic reticulum] + AMP [endoplasmic reticulum] + PPi [endoplasmic reticulum]
   Genes: ACSL4

155. (reversible) (No2)
   0.0095785 prot_O95573 [extracellular] + pmet_HMR_2956_REV [endoplasmic reticulum] => 9-heptadecenoyl-CoA [endoplasmic reticulum] + AMP [endoplasmic reticulum] + PPi [endoplasmic reticulum]
   Genes: ACSL3

156. (reversible) (No3)
   0.0095785 prot_O14975 [extracellular] + pmet_HMR_2956_REV [endoplasmic reticulum] => 9-heptadecenoyl-CoA [endoplasmic reticulum] + AMP [endoplasmic reticulum] + PPi [endoplasmic reticulum]
   Genes: SLC27A2

157. (reversible) (No4)
   0.0095785 prot_P33121 [extracellular] + pmet_HMR_2956_REV [endoplasmic reticulum] => 9-heptadecenoyl-CoA [endoplasmic reticulum] + AMP [endoplasmic reticulum] + PPi [endoplasmic reticulum]
   Genes: ACSL1

158. (reversible) (No5)
   0.0095785 prot_Q9ULC5 [extracellular] + pmet_HMR_2956_REV [endoplasmic reticulum] => 9-heptadecenoyl-CoA [endoplasmic reticulum] + AMP [endoplasmic reticulum] + PPi [endoplasmic reticulum]
   Genes: ACSL5

159. (No2)
   0.00023148 prot_O95573 [extracellular] + pmet_HMR_2956 [endoplasmic reticulum] => 9-heptadecylenic acid [endoplasmic reticulum] + ATP [endoplasmic reticulum] + CoA [endoplasmic reticulum]
   Genes: ACSL3

160. (No3)
   0.00023148 prot_O14975 [extracellular] + pmet_HMR_2956 [endoplasmic reticulum] => 9-heptadecylenic acid [endoplasmic reticulum] + ATP [endoplasmic reticulum] + CoA [endoplasmic reticulum]
   Genes: SLC27A2

161. (No4)
   0.00023148 prot_P33121 [extracellular] + pmet_HMR_2956 [endoplasmic reticulum] => 9-heptadecylenic acid [endoplasmic reticulum] + ATP [endoplasmic reticulum] + CoA [endoplasmic reticulum]
   Genes: ACSL1

162. (No5)
   0.00023148 prot_Q9ULC5 [extracellular] + pmet_HMR_2956 [endoplasmic reticulum] => 9-heptadecylenic acid [endoplasmic reticulum] + ATP [endoplasmic reticulum] + CoA [endoplasmic reticulum]
   Genes: ACSL5

163. (arm)
   AMP + PPi + stearoyl-CoA => pmet_HMR_2957  (endoplasmic reticulum)
   Genes: ACSL4 or ACOT2 or ACSL3 or SLC27A2 or ACSL1 or ACSL5

164. (No1)
   0.00023148 prot_O60488 [extracellular] + pmet_HMR_2957 [endoplasmic reticulum] => ATP [endoplasmic reticulum] + CoA [endoplasmic reticulum] + stearate [endoplasmic reticulum]
   Genes: ACSL4

165. (reversible) (arm)
   ATP + CoA + stearate => pmet_HMR_2957_REV  (endoplasmic reticulum)
   Genes: ACSL4 or ACOT2 or ACSL3 or SLC27A2 or ACSL1 or ACSL5

166. (reversible) (No1)
   0.0095785 prot_O60488 [extracellular] + pmet_HMR_2957_REV [endoplasmic reticulum] => AMP [endoplasmic reticulum] + PPi [endoplasmic reticulum] + stearoyl-CoA [endoplasmic reticulum]
   Genes: ACSL4

167. (reversible) (No2)
   8.4175e-07 prot_P49753 [extracellular] + pmet_HMR_2957_REV [endoplasmic reticulum] => AMP [endoplasmic reticulum] + PPi [endoplasmic reticulum] + stearoyl-CoA [endoplasmic reticulum]
   Genes: ACOT2

168. (reversible) (No3)
   0.0095785 prot_O95573 [extracellular] + pmet_HMR_2957_REV [endoplasmic reticulum] => AMP [endoplasmic reticulum] + PPi [endoplasmic reticulum] + stearoyl-CoA [endoplasmic reticulum]
   Genes: ACSL3